One subsystem of AGORA2 Escherichia coli P0299438 7, a genome-scale metabolic model of Escherichia coli P0299438 7, version 2.01: 3 reactions and 6 genes.

1. Superoxide Dismutase, EC 1.15.1.1
   2 H+ + 2 superoxide → Hydrogen peroxide + O2  (cytosol)
   Genes: ECP02994387_RS02695 or ECP02994387_RS15100 or ECP02994387_RS15145

2. hydrogen peroxide reductase (thioredoxin), EC 1.11.1.7
   Hydrogen peroxide + Reduced thioredoxin → 2 H2O + Oxidized thioredoxin  (cytosol)
   Genes: ECP02994387_RS03325

3. Hydrogen-Peroxide:Hydrogen-Peroxide Oxidoreductase Ec:1.11.1.6
   2 Hydrogen peroxide → 2 H2O + O2  (cytosol)
   Genes: ECP02994387_RS14715 or ECP02994387_RS02305

Subsystem: ROS detoxification